One subsystem of bg11-EX_photon_e:127.48-EX_fe2_e:6.61eminus05-EX_fe3_e:6.02eminus05-deletion_IsiA_24h_30Context_Model (extrevaro/e-merlin), a genome-scale metabolic model of an organism or community that the file does not name: 17 reactions and 20 genes.
The model file names no subsystems; reactions are grouped by the subsystem or pathway that their identifiers have in BiGG, VMH, KEGG or MetaCyc, so a group may be only a fragment of its pathway.

1. 3-deoxy-D-arabino-heptulosonate 7-phosphate synthetase, EC 2.5.1.54
   H2O + D-Erythrose 4-phosphate + Phosphoenolpyruvate → Phosphate + 2-Dehydro-3-deoxy-D-arabino-heptonate 7-phosphate  (cytosol)
   Genes: SGL_RS03435

2. 3-dehydroquinate synthase, EC 4.2.3.4
   2-Dehydro-3-deoxy-D-arabino-heptonate 7-phosphate → Phosphate + 3-Dehydroquinate  (cytosol)
   Genes: SGL_RS09600

3. 3-dehydroquinate dehydratase, irreversible, EC 4.2.1.10
   3-Dehydroquinate → H2O + 3-Dehydroshikimate  (cytosol)
   Genes: SGL_RS06095

4. Shikimate dehydrogenase, EC 1.1.1.25, 1.1.1.282
   H+ + NADPH + 3-Dehydroshikimate → NADP+ + Shikimate  (cytosol)
   Genes: SGL_RS17415

5. Shikimate kinase, EC 2.7.1.71
   ATP C10H12N5O13P3 + Shikimate → ADP C10H12N5O10P2 + H+ + Shikimate 5-phosphate  (cytosol)
   Genes: SGL_RS03075

6. 3-phosphoshikimate 1-carboxyvinyltransferase, EC 2.5.1.19
   Phosphoenolpyruvate + Shikimate 5-phosphate → Phosphate + 5-O-(1-Carboxyvinyl)-3-phosphoshikimate  (cytosol)
   Genes: SGL_RS11755

7. Chorismate synthase, EC 4.2.3.5
   5-O-(1-Carboxyvinyl)-3-phosphoshikimate → Phosphate + Chorismate  (cytosol)
   Genes: SGL_RS06190

8. Chorismate mutase, EC 5.4.99.5
   Chorismate → Prephenate  (cytosol)
   Genes: SGL_RS15675

9. Prephenate dehydrogenase, EC 1.3.1.12
   NAD+ + Prephenate → NADH + 3-(4-Hydroxyphenyl)pyruvate + CO2  (cytosol)
   Genes: SGL_RS09070

10. Tyrosine transaminase, EC 2.6.1.1, 2.6.1.5, 2.6.1.57
   2-Oxoglutarate + L-Tyrosine ⇌ 3-(4-Hydroxyphenyl)pyruvate + L-Glutamate  (cytosol)
   Genes: SGL_RS08515 or SGL_RS13785 or SGL_RS16530

11. Phenylalanine transaminase, EC 2.6.1.1, 2.6.1.5, 2.6.1.57
   2-Oxoglutarate + L-Phenylalanine ⇌ L-Glutamate + Phenylpyruvate  (cytosol)
   Genes: SGL_RS08515 or SGL_RS13785 or SGL_RS16530

12. Prephenate dehydratase, EC 4.2.1.51, 4.2.1.91
   H+ + Prephenate → H2O + CO2 + Phenylpyruvate  (cytosol)
   Genes: SGL_RS03135

13. Anthranilate synthase, EC 4.1.3.27
   L-Glutamine + Chorismate → H+ + L-Glutamate + Pyruvate + Anthranilate  (cytosol)
   Genes: SGL_RS02440 and SGL_RS13880

14. Anthranilate phosphoribosyltransferase, EC 2.4.2.18
   5-Phospho-alpha-D-ribose 1-diphosphate + Anthranilate → Diphosphate + N-(5-Phospho-D-ribosyl)anthranilate  (cytosol)
   Genes: SGL_RS07485

15. Phosphoribosylanthranilate isomerase (irreversible), EC 5.3.1.24
   N-(5-Phospho-D-ribosyl)anthranilate → 1-(2-Carboxyphenylamino)-1-deoxy-D-ribulose 5-phosphate  (cytosol)
   Genes: SGL_RS12060

16. Indole-3-glycerol-phosphate synthase, EC 4.1.1.48
   H+ + 1-(2-Carboxyphenylamino)-1-deoxy-D-ribulose 5-phosphate → H2O + CO2 + C'-(3-Indolyl)-glycerol 3-phosphate  (cytosol)
   Genes: SGL_RS16890

17. Tryptophan synthase (indoleglycerol phosphate), EC 4.2.1.20
   C'-(3-Indolyl)-glycerol 3-phosphate + L-Serine → H2O + Glyceraldehyde 3-phosphate + L-Tryptophan  (cytosol)
   Genes: SGL_RS03395 and SGL_RS16740

Genes: SGL_RS15675, SGL_RS06190, SGL_RS07485, SGL_RS02440, SGL_RS13880, SGL_RS03435, SGL_RS16890, SGL_RS09600, SGL_RS06095, SGL_RS17415, SGL_RS03075, SGL_RS03395, SGL_RS16740, SGL_RS09070, SGL_RS03135, SGL_RS12060, SGL_RS11755, SGL_RS08515, SGL_RS13785, SGL_RS16530

Subsystem: Tyrosine, Tryptophan, and Phenylalanine Metabolism